modelCM (egreen18/LrGG_GEM): Nucleotide Salvage Pathway
Organism: an organism or community that the file does not name
85 reactions and 37 genes.
The model file names no subsystems; reactions are grouped by the subsystem or pathway that their identifiers have in BiGG, VMH, KEGG or MetaCyc, so a group may be only a fragment of its pathway.

1. Adenylate kinase (R_ADK1), EC 2.7.4.3
   ATP + AMP <-> 2 ADP  (cytosol)
   Genes: LGG_RS11785
   Note: BioCyc: META:ADENYL-KIN-RXN
BioPath Reaction: RXN00680
MetaNetX (MNX) Equation: MNXR479
KEGG Reaction: R00127
RHEA: 12973;12974;12975;12976
UniPathway Reaction: UCR00127;UER00649

2. Cytosine deaminase (R_CSND), EC 3.5.4.1
   H2O + H+ + Cytosine -> Ammonium + Uracil  (cytosol)
   Genes: LGG_RS10865
   Note: MetaNetX (MNX) Equation: MNXR82063

3. Deoxyuridine phosphorylase (R_DURIPP), EC 2.4.2.4
   Phosphate + Deoxyuridine <-> 2-Deoxy-D-ribose 1-phosphate + Uracil  (cytosol)
   Genes: LGG_RS10595
   Note: RHEA: 22824;22825;22826;22827
BioCyc: META:URA-PHOSPH-RXN
MetaNetX (MNX) Equation: MNXR1813
KEGG Reaction: R02484

4. Purine-nucleoside phosphorylase (Deoxyadenosine) (R_PUNP2), EC 2.4.2.1
   Phosphate + Deoxyadenosine <-> 2-Deoxy-D-ribose 1-phosphate + Adenine  (cytosol)
   Genes: lcl_NC_013198_1_prot_WP_014569004_1_319
   Note: RHEA: 27742;27743;27744;27745
BioCyc: META:DEOXYADENPHOSPHOR-RXN
MetaNetX (MNX) Equation: MNXR4523
KEGG Reaction: R02557

5. Purine-nucleoside phosphorylase (Deoxyguanosine) (R_PUNP4), EC 2.4.2.4
   Phosphate + Deoxyguanosine <-> 2-Deoxy-D-ribose 1-phosphate + Guanine  (cytosol)
   Genes: lcl_NC_013198_1_prot_WP_014569004_1_319
   Note: RHEA: 27738;27739;27740;27741
BioCyc: META:DEOXYGUANPHOSPHOR-RXN
MetaNetX (MNX) Equation: MNXR4525
KEGG Reaction: R01969

6. Purine-nucleoside phosphorylase (Deoxyinosine) (R_PUNP6), EC 2.4.2.4
   Phosphate + Deoxyinosine <-> 2-Deoxy-D-ribose 1-phosphate + Hypoxanthine  (cytosol)
   Genes: lcl_NC_013198_1_prot_WP_014569004_1_319
   Note: RHEA: 27750;27751;27752;27753
BioCyc: META:DEOXYINOPHOSPHOR-RXN
MetaNetX (MNX) Equation: MNXR4527
KEGG Reaction: R02748

7. Thymidine phosphorylase (R_TMDPP), EC 2.4.2.4
   Phosphate + Thymidine <-> 2-Deoxy-D-ribose 1-phosphate + Thymine  (cytosol)
   Genes: LGG_RS10595
   Note: BioCyc: META:THYM-PHOSPH-RXN
BioPath Reaction: RXN00388
MetaNetX (MNX) Equation: MNXR5093
KEGG Reaction: R01570
RHEA: 16037;16038;16039;16040
UniPathway Reaction: UCR01570;UER00638

8. Hypoxanthine phosphoribosyltransferase (Hypoxanthine) (R_HXPRT), EC 2.4.2.8
   5-Phospho-alpha-D-ribose 1-diphosphate + Hypoxanthine -> Diphosphate + IMP  (cytosol)
   Genes: lcl_NC_013198_1_prot_WP_024129392_1_2443
   Note: BioCyc: META:HYPOXANPRIBOSYLTRAN-RXN
BioPath Reaction: RXN01159
MetaNetX (MNX) Equation: MNXR69265
KEGG Reaction: R01132
RHEA: 17973;17974;17975;17976
UniPathway Reaction: UCR01132;UER00648

9. Purine-nucleoside phosphorylase (Inosine) (R_PUNP5), EC 2.4.2.15
   Phosphate + Inosine <-> Hypoxanthine + Alpha-D-Ribose 1-phosphate  (cytosol)
   Genes: lcl_NC_013198_1_prot_WP_014569004_1_319
   Note: BioCyc: META:INOPHOSPHOR-RXN
BioPath Reaction: RXN01506
MetaNetX (MNX) Equation: MNXR4526
RHEA: 27646;27647;27648;27649
KEGG Reaction: R01863

10. Purine-nucleoside phosphorylase (Adenosine) (R_PUNP1), EC 2.4.2.1
   Phosphate + Adenosine <-> Adenine + Alpha-D-Ribose 1-phosphate  (cytosol)
   Genes: lcl_NC_013198_1_prot_WP_014569004_1_319
   Note: RHEA: 27642;27643;27644;27645
BioCyc: META:ADENPHOSPHOR-RXN
MetaNetX (MNX) Equation: MNXR4522
KEGG Reaction: R01561

11. Adenine phosphoribosyltransferase (R_ADPT), EC 2.4.2.8
   Adenine + 5-Phospho-alpha-D-ribose 1-diphosphate -> AMP + Diphosphate  (cytosol)
   Genes: LGG_RS07680
   Note: BioCyc: META:ADENPRIBOSYLTRAN-RXN
BioPath Reaction: RXN01461
MetaNetX (MNX) Equation: MNXR68290
KEGG Reaction: R00190
RHEA: 16609;16610;16611;16612
UniPathway Reaction: UCR00190;UER00646

12. Purine-nucleoside phosphorylase (Guanosine) (R_PUNP3), EC 2.4.2.15
   Phosphate + Guanosine <-> Guanine + Alpha-D-Ribose 1-phosphate  (cytosol)
   Genes: lcl_NC_013198_1_prot_WP_014569004_1_319
   Note: BioCyc: META:RXN0-5199
BioPath Reaction: RXN00022
MetaNetX (MNX) Equation: MNXR4524
RHEA: 13233;13234;13235;13236
KEGG Reaction: R02147

13. Guanine deaminase (R_GUAD), EC 3.5.4.3
   H2O + H+ + Guanine -> Ammonium + Xanthine  (cytosol)
   Genes: lcl_NC_013198_1_prot_WP_014569506_1_1111
   Note: MetaNetX (MNX) Equation: MNXR83078

14. Purine-nucleoside phosphorylase (Xanthosine) (R_PUNP7), EC 2.4.2.1
   Phosphate + Xanthosine <-> Xanthine + Alpha-D-Ribose 1-phosphate  (cytosol)
   Genes: lcl_NC_013198_1_prot_WP_014569004_1_319
   Note: BioCyc: META:XANTHOSINEPHOSPHORY-RXN
BioPath Reaction: RXN00951
MetaNetX (MNX) Equation: MNXR4528
RHEA: 27638;27639;27640;27641
KEGG Reaction: R02297

15. Pyrimidine-nucleoside phosphorylase (uracil) (R_PYNP2r), EC 2.4.2.3
   Phosphate + Uridine <-> Uracil + Alpha-D-Ribose 1-phosphate  (cytosol)
   Genes: LGG_RS10595
   Note: BioCyc: META:URPHOS-RXN
MetaNetX (MNX) Equation: MNXR4548
KEGG Reaction: R01876
RHEA: 24388;24389;24390;24391
UniPathway Reaction: UCR01876;UER00633

16. Uracil phosphoribosyltransferase (R_UPPRT), EC 2.4.2.9
   5-Phospho-alpha-D-ribose 1-diphosphate + Uracil -> Diphosphate + UMP  (cytosol)
   Genes: lcl_NC_013198_1_prot_WP_005684911_1_1138 or lcl_NC_013198_1_prot_WP_005689384_1_1421
   Note: BioCyc: META:URACIL-PRIBOSYLTRANS-RXN
BioPath Reaction: RXN00460
MetaNetX (MNX) Equation: MNXR70061
KEGG Reaction: R00966
RHEA: 13017;13018;13019;13020
UniPathway Reaction: UCR00966;UER00636

17. 5'-nucleotidase (UMP) (R_NTD2), EC 3.1.3.5
   H2O + UMP -> Phosphate + Uridine  (cytosol)
   Genes: lcl_NC_013198_1_prot_WP_005685552_1_777 or LGG_RS06555
   Note: BioCyc: META:RXN-14025
BioPath Reaction: RXN01318
MetaNetX (MNX) Equation: MNXR3875
RHEA: 29359;29360;29361;29362
KEGG Reaction: R00963

18. Uridine kinase  ATPUridine (R_URIK1), EC 2.7.1.48
   ATP + Uridine -> ADP + H+ + UMP  (cytosol)
   Genes: LGG_RS08245
   Note: BioCyc: META:URIDINEKIN-RXN
BioPath Reaction: RXN00986
MetaNetX (MNX) Equation: MNXR5306
KEGG Reaction: R00964
RHEA: 16825;16826;16827;16828
UniPathway Reaction: UCR00964;UER00637

19. UMP kinase (R_UMPK), EC 2.7.4.4
   ATP + UMP <-> ADP + UDP  (cytosol)
   Genes: lcl_NC_013198_1_prot_WP_005684324_1_1590 or LGG_RS06645
   Note: BioCyc: META:RXN-12002
BioPath Reaction: RXN01502
MetaNetX (MNX) Equation: MNXR70052
KEGG Reaction: R00158
RHEA: 24400;24401;24402;24403
UniPathway Reaction: UCR00158;UER00274;UER00275

20. Uridine kinase (GTP:Uridine) (R_URIK2), EC 2.7.1.48
   GTP + Uridine -> H+ + GDP + UMP  (cytosol)
   Genes: LGG_RS08245
   Note: RHEA: 27650;27651;27652;27653
BioCyc: META:URKI-RXN
MetaNetX (MNX) Equation: MNXR70067
KEGG Reaction: R00968

21. Xanthine phosphoribosyltransferase (R_XPPT), EC 2.4.2.8
   5-Phospho-alpha-D-ribose 1-diphosphate + Xanthine -> Diphosphate + Xanthosine 5'-phosphate  (cytosol)
   Genes: lcl_NC_013198_1_prot_WP_005685246_1_2493 or lcl_NC_013198_1_prot_WP_005685816_1_1033
   Note: BioCyc: META:XANPRIBOSYLTRAN-RXN
BioPath Reaction: RXN01523
MetaNetX (MNX) Equation: MNXR70076
KEGG Reaction: R02142
RHEA: 10800;10801;10802;10803
UniPathway Reaction: UCR02142;UER00658

22. 5'-nucleotidase (XMP) (R_NTD10), EC 3.1.3.5
   H2O + Xanthosine 5'-phosphate -> Phosphate + Xanthosine  (cytosol)
   Genes: LGG_RS06555
   Note: BioCyc: META:XMPXAN-RXN
BioPath Reaction: RXN01499
MetaNetX (MNX) Equation: MNXR3872
RHEA: 28530;28531;28532;28533
KEGG Reaction: R02719

23. Guanine phosphoribosyltransferase (R_GUAPRT), EC 2.4.2.8
   5-Phospho-alpha-D-ribose 1-diphosphate + Guanine -> Diphosphate + GMP  (cytosol)
   Genes: LGG_RS07680 or lcl_NC_013198_1_prot_WP_024129392_1_2443
   Note: BioCyc: META:GUANPRIBOSYLTRAN-RXN
BioPath Reaction: RXN00706
MetaNetX (MNX) Equation: MNXR69194
KEGG Reaction: R01229
RHEA: 25424;25425;25426;25427
UniPathway Reaction: UCR01229;UER00887

24. Guanylate kinase (GMP:ATP) (R_GK1), EC 2.7.4.8
   ATP + GMP <-> ADP + GDP  (cytosol)
   Genes: LGG_RS08045 or LGG_RS09700 or LGG_RS11510
   Note: BioCyc: META:GUANYL-KIN-RXN
BioPath Reaction: RXN00728
MetaNetX (MNX) Equation: MNXR69138
RHEA: 20780;20781;20782;20783
KEGG Reaction: R00332

25. 5'-nucleotidase (GMP) (R_NTD9), EC 3.1.3.5
   H2O + GMP -> Phosphate + Guanosine  (cytosol)
   Genes: LGG_RS06555
   Note: BioCyc: META:RXN-7609
BioPath Reaction: RXN01476
MetaNetX (MNX) Equation: MNXR3882
RHEA: 27714;27715;27716;27717
KEGG Reaction: R01227

26. Cytidylate kinase (CMP) (R_CYTK1), EC 2.7.4.25
   ATP + CMP <-> ADP + CDP  (cytosol)
   Genes: LGG_RS06645
   Note: BioCyc: META:RXN-11832
BioPath Reaction: RXN00034
MetaNetX (MNX) Equation: MNXR68619
KEGG Reaction: R00512
RHEA: 11600;11601;11602;11603
UniPathway Reaction: UCR00512;UER00641

27. Nucleoside-diphosphate kinase (ATP:CDP) (R_NDPK3), EC 2.7.4.6
   ATP + CDP <-> ADP + CTP  (cytosol)
   Genes: lcl_NC_013198_1_prot_WP_005691943_1_715
   Note: BioCyc: META:CDPKIN-RXN
BioPath Reaction: RXN01332
MetaNetX (MNX) Equation: MNXR69531
KEGG Reaction: R00570
RHEA: 25237;25238;25239;25240
UniPathway Reaction: UCR00570;UER00642

28. Nucleoside-triphosphatase (CTP) (R_NTP5), EC 3.6.1.5
   H2O + CTP -> Phosphate + H+ + CDP  (cytosol)
   Genes: lcl_NC_013198_1_prot_WP_005684372_1_1629
   Note: RHEA: 29387;29388;29389;29390
BioCyc: META:RXN-12195
MetaNetX (MNX) Equation: MNXR55788
KEGG Reaction: R00569

29. Ribonucleoside-diphosphate reductase (CDP) (R_RNDR3), EC 1.17.4.1
   Reduced thioredoxin + CDP -> H2O + Oxidized thioredoxin + DCDP  (cytosol)
   Genes: lcl_NC_013198_1_prot_WP_005688226_1_306 or (lcl_NC_013198_1_prot_WP_005710444_1_1435 and lcl_NC_013198_1_prot_WP_014569654_1_1434)
   Note: BioCyc: META:CDPREDUCT-RXN
MetaNetX (MNX) Equation: MNXR84122
KEGG Reaction: R02024

30. Cytidylate kinase (dCMP) (R_CYTK2), EC 2.7.4.25
   ATP + DCMP <-> ADP + DCDP  (cytosol)
   Genes: LGG_RS06645
   Note: BioCyc: META:RXN-7913
BioPath Reaction: RXN00572
MetaNetX (MNX) Equation: MNXR68625
RHEA: 25094;25095;25096;25097
KEGG Reaction: R01665

31. Nucleoside-diphosphate kinase (ATP:dCDP) (R_NDPK7), EC 2.7.4.6
   ATP + DCDP <-> ADP + DCTP  (cytosol)
   Genes: lcl_NC_013198_1_prot_WP_005691943_1_715
   Note: BioCyc: META:DCDPKIN-RXN
BioPath Reaction: RXN00944
MetaNetX (MNX) Equation: MNXR69535
RHEA: 27678;27679;27680;27681
KEGG Reaction: R02326

32. Nucleoside triphosphate pyrophosphorylase (dctp) (R_NTPP3), EC 3.6.1.65
   H2O + DCTP -> H+ + Diphosphate + DCMP  (cytosol)
   Genes: lcl_NC_013198_1_prot_WP_014568955_1_119
   Note: BioCyc: META:DCTP-PYROPHOSPHATASE-RXN
BioPath Reaction: RXN00999
MetaNetX (MNX) Equation: MNXR3898
RHEA: 22636;22637;22638;22639
KEGG Reaction: R01668

33. 5'-nucleotidase (dCMP) (R_NTD3), EC 3.1.3.89
   H2O + DCMP -> Phosphate + Deoxycytidine  (cytosol)
   Genes: LGG_RS06555
   Note: BioCyc: META:RXN0-5292
BioPath Reaction: RXN00066
MetaNetX (MNX) Equation: MNXR3876
RHEA: 29363;29364;29365;29366
KEGG Reaction: R01664

34. Deoxycytidine deaminase (R_DCYTD), EC 3.5.4.5
   H2O + H+ + Deoxycytidine -> Ammonium + Deoxyuridine  (cytosol)
   Genes: unknown gene
   Note: MetaNetX (MNX) Equation: MNXR82168

35. Deoxyuridine kinase (ATP:Deoxyuridine) (R_DURIK1), EC 2.7.1.21
   ATP + Deoxyuridine -> ADP + H+ + DUMP  (cytosol)
   Genes: LGG_RS05620
   Note: BioCyc: META:DURIDKI-RXN
BioPath Reaction: RXN00622
MetaNetX (MNX) Equation: MNXR1812
RHEA: 28206;28207;28208;28209
KEGG Reaction: R02099

36. 5'-nucleotidase (dUMP) (R_NTD1), EC 3.1.3.89
   H2O + DUMP -> Phosphate + Deoxyuridine  (cytosol)
   Genes: lcl_NC_013198_1_prot_WP_005685552_1_777 or LGG_RS06555
   Note: RHEA: 29355;29356;29357;29358
BioCyc: META:RXN-14143
MetaNetX (MNX) Equation: MNXR3871
KEGG Reaction: R02102

37. Thymidylate synthase (R_TMDS), EC 2.1.1.45
   DUMP + 5,10-Methylenetetrahydrofolate -> 7,8-Dihydrofolate + DTMP  (cytosol)
   Genes: lcl_NC_013198_1_prot_WP_005686416_1_1357
   Note: RHEA: 12104;12105;12106;12107
BioPath Reaction: RXN00645
MetaNetX (MNX) Equation: MNXR5095
KEGG Reaction: R02101

38. DTMP kinase (R_DTMPK), EC 2.7.4.9
   ATP + DTMP <-> ADP + DTDP  (cytosol)
   Genes: LGG_RS10840
   Note: BioCyc: META:DTMPKI-RXN
BioPath Reaction: RXN00496
MetaNetX (MNX) Equation: MNXR68764
RHEA: 13517;13518;13519;13520
KEGG Reaction: R02094

39. Nucleoside-diphosphate kinase (ATP:dTDP) (R_NDPK4), EC 2.7.4.6
   ATP + DTDP <-> ADP + DTTP  (cytosol)
   Genes: lcl_NC_013198_1_prot_WP_005691943_1_715
   Note: BioCyc: META:DTDPKIN-RXN
BioPath Reaction: RXN00420
MetaNetX (MNX) Equation: MNXR69532
RHEA: 27682;27683;27684;27685
KEGG Reaction: R02093

40. 5'-nucleotidase (dTMP) (R_NTD5), EC 3.1.3.89
   H2O + DTMP -> Phosphate + Thymidine  (cytosol)
   Genes: lcl_NC_013198_1_prot_WP_005685552_1_777 or LGG_RS06555
   Note: BioCyc: META:THYMIDYLATE-5-PHOSPHATASE-RXN
BioPath Reaction: RXN00100
MetaNetX (MNX) Equation: MNXR3878
RHEA: 11080;11081;11082;11083
KEGG Reaction: R01569

41. Thymidine kinase (ATP:thymidine) (R_TMDK1), EC 2.7.1.21
   ATP + Thymidine -> ADP + H+ + DTMP  (cytosol)
   Genes: LGG_RS05620
   Note: BioCyc: META:THYKI-RXN
BioPath Reaction: RXN01466
MetaNetX (MNX) Equation: MNXR5091
KEGG Reaction: R01567
RHEA: 19129;19130;19131;19132
UniPathway Reaction: UCR01567;UER00639

42. Uridylate kinase (dUMP) (R_URIDK2r), EC 2.7.4.9
   ATP + DUMP <-> ADP + DUDP  (cytosol)
   Genes: lcl_NC_013198_1_prot_WP_005684324_1_1590 or LGG_RS10840 or LGG_RS06645
   Note: BioCyc: META:RXN-14122
BioPath Reaction: RXN00793
MetaNetX (MNX) Equation: MNXR70065
RHEA: 30655;30656;30657;30658
KEGG Reaction: R02098

43. Nucleoside-diphosphate kinase (ATP:dUDP) (R_NDPK6), EC 2.7.4.6
   ATP + DUDP <-> ADP + DUTP  (cytosol)
   Genes: lcl_NC_013198_1_prot_WP_005691943_1_715
   Note: BioCyc: META:DUDPKIN-RXN
BioPath Reaction: RXN00303
MetaNetX (MNX) Equation: MNXR69534
RHEA: 28582;28583;28584;28585
KEGG Reaction: R02331

44. DUTP diphosphatase (R_DUTPDP), EC 3.6.1.23
   H2O + DUTP -> H+ + Diphosphate + DUMP  (cytosol)
   Genes: LGG_RS11220
   Note: BioCyc: META:DUTP-PYROP-RXN
BioPath Reaction: RXN00353
MetaNetX (MNX) Equation: MNXR1816
KEGG Reaction: R02100
RHEA: 10248;10249;10250;10251
UniPathway Reaction: UCR02100;UER00666

45. Ribonucleoside-diphosphate reductase (CDP) (glutaredoxin) (R_RNDR3b)
   CDP + Glutaredoxin (reduced) -> H2O + DCDP + Glutaredoxin (oxidized)  (cytosol)
   Genes: lcl_NC_013198_1_prot_WP_005710444_1_1435 or (lcl_NC_013198_1_prot_WP_005710444_1_1435 and lcl_NC_013198_1_prot_WP_014569654_1_1434)
   Note: MetaNetX (MNX) Equation: MNXR84123

46. Nucleoside triphosphate pyrophosphorylase (ctp) (R_NTPP4), EC 3.6.1.8
   H2O + CTP -> H+ + Diphosphate + CMP  (cytosol)
   Genes: lcl_NC_013198_1_prot_WP_014568955_1_119
   Note: RHEA: 27762;27763;27764;27765
BioCyc: META:RXN0-383
MetaNetX (MNX) Equation: MNXR3899
KEGG Reaction: R00515

47. Ribonucleoside triphosphate reductase  CTP (R_RNTR3), EC 1.17.4.2
   CTP + Reduced thioredoxin -> H2O + Oxidized thioredoxin + DCTP  (cytosol)
   Genes: lcl_NC_013198_1_prot_WP_005686184_1_2236 or lcl_NC_013198_1_prot_WP_005687066_1_140
   Note: MetaNetX (MNX) Equation: MNXR84131
KEGG Reaction: R02022

48. Ribonucleoside-triphosphate reductase (CTP) (flavodoxin) (R_RNTR3c)
   CTP + Flavodoxin (reduced) - obsolete -> H2O + DCTP + Flavodoxin (oxidized) - obsolete  (cytosol)
   Genes: lcl_NC_013198_1_prot_WP_005687066_1_140 or (lcl_NC_013198_1_prot_WP_005687066_1_140 and lcl_NC_013198_1_prot_WP_015764976_1_1763)
   Note: MetaNetX (MNX) Equation: MNXR32351

49. Ribonucleoside-triphosphate reductase (CTP) (flavodoxin) (R_RNTR3c2)
   2 H+ + CTP + 2 Flavodoxin reduced -> H2O + 2 Flavodoxin semi oxidized + DCTP  (cytosol)
   Genes: lcl_NC_013198_1_prot_WP_005687066_1_140 or (lcl_NC_013198_1_prot_WP_005687066_1_140 and lcl_NC_013198_1_prot_WP_015764976_1_1763)
   Note: MetaNetX (MNX) Equation: MNXR84132

50. Deoxyadenylate kinase (R_DADK), EC 2.7.4.3
   ATP + DAMP <-> ADP + DADP  (cytosol)
   Genes: LGG_RS11785 or LGG_RS06675
   Note: BioCyc: META:DEOXYADENYLATE-KINASE-RXN
BioPath Reaction: RXN01182
MetaNetX (MNX) Equation: MNXR68634
RHEA: 23100;23101;23102;23103
KEGG Reaction: R01547

51. Nucleoside-diphosphate kinase (ATP:dADP) (R_NDPK8), EC 2.7.4.6
   ATP + DADP <-> ADP + DATP  (cytosol)
   Genes: lcl_NC_013198_1_prot_WP_005691943_1_715
   Note: BioCyc: META:DADPKIN-RXN
BioPath Reaction: RXN01492
MetaNetX (MNX) Equation: MNXR55765
RHEA: 27674;27675;27676;27677
KEGG Reaction: R01137

52. Nucleoside-diphosphate kinase (ATP:GDP) (R_NDPK1), EC 2.7.4.6
   ATP + GDP <-> ADP + GTP  (cytosol)
   Genes: lcl_NC_013198_1_prot_WP_005691943_1_715
   Note: BioCyc: META:GDPKIN-RXN
BioPath Reaction: RXN00134
MetaNetX (MNX) Equation: MNXR69528
RHEA: 27686;27687;27688;27689
KEGG Reaction: R00330

53. Nucleoside-diphosphate kinase (ATP:UDP) (R_NDPK2), EC 2.7.4.6
   ATP + UDP <-> ADP + UTP  (cytosol)
   Genes: lcl_NC_013198_1_prot_WP_005691943_1_715
   Note: BioCyc: META:UDPKIN-RXN
BioPath Reaction: RXN00251
MetaNetX (MNX) Equation: MNXR69530
KEGG Reaction: R00156
RHEA: 25098;25099;25100;25101
UniPathway Reaction: UCR00156;UER00276

54. Ribonucleoside triphosphate reductase  UTP (R_RNTR4), EC 1.17.4.2
   Reduced thioredoxin + UTP -> H2O + Oxidized thioredoxin + DUTP  (cytosol)
   Genes: lcl_NC_013198_1_prot_WP_005686184_1_2236 or lcl_NC_013198_1_prot_WP_005687066_1_140
   Note: MetaNetX (MNX) Equation: MNXR84133
KEGG Reaction: R02023

55. Ribonucleoside-triphosphate reductase (UTP) (flavodoxin) (R_RNTR4c)
   UTP + Flavodoxin (reduced) - obsolete -> H2O + DUTP + Flavodoxin (oxidized) - obsolete  (cytosol)
   Genes: lcl_NC_013198_1_prot_WP_005687066_1_140 or (lcl_NC_013198_1_prot_WP_005687066_1_140 and lcl_NC_013198_1_prot_WP_015764976_1_1763)
   Note: MetaNetX (MNX) Equation: MNXR32353

56. Ribonucleoside-triphosphate reductase (UTP) (flavodoxin) (R_RNTR4c2)
   2 H+ + 2 Flavodoxin reduced + UTP -> H2O + 2 Flavodoxin semi oxidized + DUTP  (cytosol)
   Genes: lcl_NC_013198_1_prot_WP_005687066_1_140 or (lcl_NC_013198_1_prot_WP_005687066_1_140 and lcl_NC_013198_1_prot_WP_015764976_1_1763)
   Note: MetaNetX (MNX) Equation: MNXR84134

57. Nicotinate-nucleotide adenylyltransferase (R_NNATr), EC 2.7.7.18
   ATP + H+ + Nicotinate D-ribonucleotide <-> Diphosphate + Deamino-NAD+  (cytosol)
   Genes: lcl_NC_013198_1_prot_WP_005684461_1_1698
   Note: BioCyc: META:NICONUCADENYLYLTRAN-RXN
BioPath Reaction: RXN00839
MetaNetX (MNX) Equation: MNXR3836
KEGG Reaction: R03005
RHEA: 22860;22861;22862;22863
UniPathway Reaction: UCR03005;UER00332

58. 5'-nucleotidase (CMP) (R_NTD4), EC 3.1.3.91
   H2O + CMP -> Phosphate + Cytidine  (cytosol)
   Genes: LGG_RS06555
   Note: BioCyc: META:RXN-14026
BioPath Reaction: RXN00103
MetaNetX (MNX) Equation: MNXR3877
RHEA: 29367;29368;29369;29370
KEGG Reaction: R00511

59. Cytidine deaminase (R_CYTD), EC 3.5.4.5
   H2O + H+ + Cytidine -> Ammonium + Uridine  (cytosol)
   Genes: unknown gene
   Note: MetaNetX (MNX) Equation: MNXR82096

60. ATP:cytidine 5'-phosphotransferase (R_CYTDK1), EC 2.7.1.48
   ATP + Cytidine -> ADP + H+ + CMP  (cytosol)
   Genes: LGG_RS08245
   Note: BioCyc: META:CYTIKIN-RXN
BioPath Reaction: RXN01333
MetaNetX (MNX) Equation: MNXR1376
KEGG Reaction: R00513
RHEA: 24674;24675;24676;24677
UniPathway Reaction: UCR00513;UER00640

61. Cytidine kinase (GTP) (R_CYTDK2), EC 2.7.1.48
   GTP + Cytidine -> H+ + GDP + CMP  (cytosol)
   Genes: LGG_RS08245
   Note: RHEA: 28162;28163;28164;28165
BioCyc: META:CYTIDINEKIN-RXN
MetaNetX (MNX) Equation: MNXR68618
KEGG Reaction: R00517

62. 5'-nucleotidase (dAMP) (R_NTD6), EC 3.1.3.89
   H2O + DAMP -> Phosphate + Deoxyadenosine  (cytosol)
   Genes: LGG_RS06555
   Note: BioCyc: META:RXN-14161
BioPath Reaction: RXN00095
MetaNetX (MNX) Equation: MNXR3879
RHEA: 29371;29372;29373;29374
KEGG Reaction: R02088

63. Deoxyadenosine deaminase (R_DADA), EC 3.5.4.4
   H2O + H+ + Deoxyadenosine -> Ammonium + Deoxyinosine  (cytosol)
   Genes: LGG_RS10600
   Note: MetaNetX (MNX) Equation: MNXR82107

64. 5'-nucleotidase (AMP) (R_NTD7), EC 3.1.3.5
   H2O + AMP -> Phosphate + Adenosine  (cytosol)
   Genes: LGG_RS06555
   Note: BioCyc: META:AMP-DEPHOSPHORYLATION-RXN
BioPath Reaction: RXN01372
MetaNetX (MNX) Equation: MNXR3880
RHEA: 29375;29376;29377;29378
KEGG Reaction: R00183

65. Adenosine deaminase (R_ADA), EC 3.5.4.4
   H2O + H+ + Adenosine -> Ammonium + Inosine  (cytosol)
   Genes: LGG_RS10600
   Note: MetaNetX (MNX) Equation: MNXR81551

66. Adenosine kinase (R_ADNK1), EC 2.7.1.74
   ATP + Adenosine -> ADP + H+ + AMP  (cytosol)
   Genes: LGG_RS05855
   Note: BioCyc: META:ADENOSINE-KINASE-RXN
BioPath Reaction: RXN01069
MetaNetX (MNX) Equation: MNXR486
KEGG Reaction: R00185
RHEA: 20824;20825;20826;20827
UniPathway Reaction: UCR00185;UER00659

67. Nucleoside-triphosphatase (ITP) (R_NTP10), EC 3.6.1.5
   H2O + ITP -> Phosphate + H+ + IDP  (cytosol)
   Genes: lcl_NC_013198_1_prot_WP_005684372_1_1629
   Note: RHEA: 28330;28331;28332;28333
BioCyc: META:RXN0-5073
MetaNetX (MNX) Equation: MNXR69556
KEGG Reaction: R00719

68. Nucleoside-triphosphatase (GTP) (R_NTP3), EC 3.6.5.6
   H2O + GTP -> Phosphate + H+ + GDP  (cytosol)
   Genes: lcl_NC_013198_1_prot_WP_005684372_1_1629
   Note: BioCyc: META:RXN0-5462
BioPath Reaction: RXN00950
MetaNetX (MNX) Equation: MNXR69558
RHEA: 19669;19670;19671;19672
KEGG Reaction: R00335

69. Nucleoside triphosphate pyrophosphorylase (gtp) (R_NTPP2), EC 3.6.1.8
   H2O + GTP -> H+ + Diphosphate + GMP  (cytosol)
   Genes: LGG_RS12230
   Note: RHEA: 29391;29392;29393;29394
BioCyc: META:RXN-14140
MetaNetX (MNX) Equation: MNXR3897
KEGG Reaction: R00426

70. Ribonucleoside-diphosphate reductase (ADP) (R_RNDR1), EC 1.17.4.1
   ADP + Reduced thioredoxin -> H2O + DADP + Oxidized thioredoxin  (cytosol)
   Genes: lcl_NC_013198_1_prot_WP_005688226_1_306 or lcl_NC_013198_1_prot_WP_005710444_1_1435
   Note: BioCyc: META:ADPREDUCT-RXN
MetaNetX (MNX) Equation: MNXR84118
KEGG Reaction: R02017

71. Ribonucleoside-diphosphate reductase (ADP) (glutaredoxin) (R_RNDR1b)
   ADP + Glutaredoxin (reduced) -> H2O + DADP + Glutaredoxin (oxidized)  (cytosol)
   Genes: lcl_NC_013198_1_prot_WP_005710444_1_1435 or (lcl_NC_013198_1_prot_WP_005710444_1_1435 and lcl_NC_013198_1_prot_WP_014569654_1_1434)
   Note: MetaNetX (MNX) Equation: MNXR84119

72. Ribonucleoside-diphosphate reductase (GDP) (R_RNDR2), EC 1.17.4.1
   GDP + Reduced thioredoxin -> H2O + DGDP + Oxidized thioredoxin  (cytosol)
   Genes: lcl_NC_013198_1_prot_WP_005688226_1_306 or (lcl_NC_013198_1_prot_WP_005710444_1_1435 and lcl_NC_013198_1_prot_WP_014569654_1_1434)
   Note: BioCyc: META:GDPREDUCT-RXN
MetaNetX (MNX) Equation: MNXR84120
KEGG Reaction: R02019

73. Deoxyguanylate kinase (dGMP:ATP) (R_DGK1), EC 2.7.4.8
   ATP + DGMP <-> ADP + DGDP  (cytosol)
   Genes: LGG_RS08045 or LGG_RS09700 or LGG_RS11510
   Note: BioCyc: META:GMKALT-RXN
BioPath Reaction: RXN01294
MetaNetX (MNX) Equation: MNXR68689
RHEA: 12697;12698;12699;12700
KEGG Reaction: R02090

74. Nucleoside-diphosphate kinase (ATP:dGDP) (R_NDPK5), EC 2.7.4.6
   ATP + DGDP <-> ADP + DGTP  (cytosol)
   Genes: lcl_NC_013198_1_prot_WP_005691943_1_715
   Note: BioCyc: META:DGDPKIN-RXN
BioPath Reaction: RXN00240
MetaNetX (MNX) Equation: MNXR69533
RHEA: 27690;27691;27692;27693
KEGG Reaction: R01857

75. Nucleoside triphosphate pyrophosphorylase (dgtp) (R_NTPP1), EC 3.6.1.19
   H2O + DGTP -> H+ + Diphosphate + DGMP  (cytosol)
   Genes: LGG_RS12230
   Note: RHEA: 28362;28363;28364;28365
BioCyc: META:RXN0-385
MetaNetX (MNX) Equation: MNXR3894
KEGG Reaction: R01855

76. 5'-nucleotidase (dGMP) (R_NTD8), EC 3.1.3.89
   H2O + DGMP -> Phosphate + Deoxyguanosine  (cytosol)
   Genes: LGG_RS06555
   Note: BioCyc: META:RXN-14142
BioPath Reaction: RXN01381
MetaNetX (MNX) Equation: MNXR3881
RHEA: 29379;29380;29381;29382
KEGG Reaction: R01968

77. Ribonucleoside-diphosphate reductase (GDP) (glutaredoxin) (R_RNDR2b)
   GDP + Glutaredoxin (reduced) -> H2O + DGDP + Glutaredoxin (oxidized)  (cytosol)
   Genes: lcl_NC_013198_1_prot_WP_005710444_1_1435 or (lcl_NC_013198_1_prot_WP_005710444_1_1435 and lcl_NC_013198_1_prot_WP_014569654_1_1434)
   Note: MetaNetX (MNX) Equation: MNXR84121

78. Ribonucleoside-diphosphate reductase (UDP) (R_RNDR4), EC 1.17.4.1
   UDP + Reduced thioredoxin -> H2O + Oxidized thioredoxin + DUDP  (cytosol)
   Genes: lcl_NC_013198_1_prot_WP_005688226_1_306 or lcl_NC_013198_1_prot_WP_005710444_1_1435
   Note: BioCyc: META:UDPREDUCT-RXN
MetaNetX (MNX) Equation: MNXR84124
KEGG Reaction: R02018

79. Ribonucleoside-diphosphate reductase (UDP) (glutaredoxin) (R_RNDR4b)
   UDP + Glutaredoxin (reduced) -> H2O + DUDP + Glutaredoxin (oxidized)  (cytosol)
   Genes: lcl_NC_013198_1_prot_WP_005710444_1_1435 or (lcl_NC_013198_1_prot_WP_005710444_1_1435 and lcl_NC_013198_1_prot_WP_014569654_1_1434)
   Note: MetaNetX (MNX) Equation: MNXR84125

80. Ribonucleoside triphosphate reductase  ATP (R_RNTR1), EC 1.17.4.2
   ATP + Reduced thioredoxin -> H2O + DATP + Oxidized thioredoxin  (cytosol)
   Genes: lcl_NC_013198_1_prot_WP_005686184_1_2236 or lcl_NC_013198_1_prot_WP_005687066_1_140
   Note: MetaNetX (MNX) Equation: MNXR84127
KEGG Reaction: R02014

81. Ribonucleoside-triphosphate reductase (ATP) (flavodoxin) (R_RNTR1c)
   ATP + Flavodoxin (reduced) - obsolete -> H2O + DATP + Flavodoxin (oxidized) - obsolete  (cytosol)
   Genes: lcl_NC_013198_1_prot_WP_005687066_1_140 or (lcl_NC_013198_1_prot_WP_005687066_1_140 and lcl_NC_013198_1_prot_WP_015764976_1_1763)
   Note: MetaNetX (MNX) Equation: MNXR51051

82. Ribonucleoside-triphosphate reductase (ATP) (flavodoxin) (R_RNTR1c2)
   ATP + 2 H+ + 2 Flavodoxin reduced -> H2O + DATP + 2 Flavodoxin semi oxidized  (cytosol)
   Genes: lcl_NC_013198_1_prot_WP_005687066_1_140 or (lcl_NC_013198_1_prot_WP_005687066_1_140 and lcl_NC_013198_1_prot_WP_015764976_1_1763)
   Note: MetaNetX (MNX) Equation: MNXR84128

83. Ribonucleoside triphosphate reductase  GTP (R_RNTR2), EC 1.17.4.2
   GTP + Reduced thioredoxin -> H2O + DGTP + Oxidized thioredoxin  (cytosol)
   Genes: lcl_NC_013198_1_prot_WP_005686184_1_2236 or lcl_NC_013198_1_prot_WP_005687066_1_140
   Note: MetaNetX (MNX) Equation: MNXR84129
KEGG Reaction: R02020

84. Ribonucleoside-triphosphate reductase (GTP) (flavodoxin) (R_RNTR2c)
   GTP + Flavodoxin (reduced) - obsolete -> H2O + DGTP + Flavodoxin (oxidized) - obsolete  (cytosol)
   Genes: lcl_NC_013198_1_prot_WP_005687066_1_140 or (lcl_NC_013198_1_prot_WP_005687066_1_140 and lcl_NC_013198_1_prot_WP_015764976_1_1763)
   Note: MetaNetX (MNX) Equation: MNXR54059

85. Ribonucleoside-triphosphate reductase (GTP) (flavodoxin) (R_RNTR2c2)
   2 H+ + GTP + 2 Flavodoxin reduced -> H2O + DGTP + 2 Flavodoxin semi oxidized  (cytosol)
   Genes: lcl_NC_013198_1_prot_WP_005687066_1_140 or (lcl_NC_013198_1_prot_WP_005687066_1_140 and lcl_NC_013198_1_prot_WP_015764976_1_1763)
   Note: MetaNetX (MNX) Equation: MNXR84130